One subsystem of AGORA2 Campylobacter coli H56, a genome-scale metabolic model of Campylobacter coli H56, version 2.01: 8 reactions and 11 genes.

- Sedoheptulose 1,7-bisphosphate ⇌ Dihydroxyacetone phosphate + D-Erythrose 4-phosphate in the cytosol. Sedoheptulose 1,7-bisphosphate D-glyceraldehyde-3-phosphate-lyase (EC 4.1.2.13), encoded by CCO96_RS03840.
- Glyceraldehyde 3-phosphate + Sedoheptulose 7-phosphate ⇌ D-Erythrose 4-phosphate + D-Fructose 6-phosphate in the cytosol. Transaldolase (EC 2.2.1.2), encoded by 887312.3.161_41.peg.
- D-Erythrose 4-phosphate + D-xylulose 5-phosphate(2-) ⇌ D-Fructose 6-phosphate + Glyceraldehyde 3-phosphate in the cytosol. Transketolase (EC 2.2.1.1), encoded by 887312.3.1216_42.peg.
- H+ + Thiamine diphosphate + D-xylulose 5-phosphate(2-) ⇌ alpha,beta-Dihydroxyethyl-ThDP + Glyceraldehyde 3-phosphate in the cytosol. D-xylulose-5-phosphate:thiamin diphosphate glycolaldehydetransferase, encoded by WP_002785342.1.
- alpha-D-Ribose 5-phosphate + D-xylulose 5-phosphate(2-) ⇌ Glyceraldehyde 3-phosphate + Sedoheptulose 7-phosphate in the cytosol. Transketolase (EC 2.2.1.1), encoded by 887312.3.1216_42.peg.
- ATP + alpha-D-Ribose 5-phosphate ⇌ AMP + H+ + 5-Phospho-alpha-D-ribose 1-diphosphate in the cytosol. Phosphoribosylpyrophosphate Synthetase (EC 2.7.6.1), encoded by FOC43_RS02890 or CCO96_RS04150.
- alpha-D-Ribose 5-phosphate ⇌ D-ribulose 5-phosphate(2-) in the cytosol. Ribose-5-Phosphate Isomerase (EC 5.3.1.6), encoded by 887312.3.1000_40.peg.
- D-ribulose 5-phosphate(2-) ⇌ D-xylulose 5-phosphate(2-) in the cytosol. Ribulose 5-Phosphate 3-Epimerase (EC 5.1.3.1), encoded by (CCO96_RS05685 or rpe) or (WP_002799455.1 or CCO96_RS00770).

Genes: CCO96_RS03840, FOC43_RS02890, CCO96_RS04150, CCO96_RS05685, rpe, WP_002799455.1, CCO96_RS00770, 887312.3.1000_40.peg, 887312.3.161_41.peg, WP_002785342.1, 887312.3.1216_42.peg

Subsystem: Pentose phosphate pathway